Nucleotides and nucleic acids in an organism or community that the file does not name
Subsystem of Solarfood_original (AzizBenA/iABA974_SoF1_GEM), a genome-scale metabolic model of an organism or community that the file does not name. It holds 11 reactions and 6 genes.
The model file names no subsystems; reactions are grouped by the subsystem or pathway that their identifiers have in BiGG, VMH, KEGG or MetaCyc, so a group may be only a fragment of its pathway.

1. 3  nucleotidase  3  UMP, EC 3.1.3.6
   3 UMP + H2O <-> Phosphate + Uridine  (cytosol)
   Genes: AAFOLC_06155
   Rhea 27890, 27891; KEGG R01877; MetaNetX MNXR94932

2. 3  nucleotidase  guanosine 3  phosphate, EC 3.1.3.6
   Guanosine 3 phosphate + H2O <-> Guanosine + Phosphate  (cytosol)
   Genes: AAFOLC_06155
   Rhea 27862, 27863; KEGG R02148; MetaNetX MNXR94936

3. Deoxycytidine kinase, EC 2.7.1.145, 2.7.1.213, 2.7.1.74
   ATP + Deoxycytidine -> ADP + DCMP + H+  (cytosol)
   Genes: AAFOLC_22215
   Rhea 46040, 46041; KEGG R01666; MetaNetX MNXR95433

4. NAD kinase  GTP, EC 2.7.1.23
   GTP + NAD+ -> GDP + H+ + NADP+  (cytosol)
   Genes: AAFOLC_09500
   MetaNetX MNXR101883

5. NAD kinase  dATP, EC 2.7.1.23
   DATP + NAD+ -> DADP + H+ + NADP+  (cytosol)
   Genes: AAFOLC_09500
   MetaNetX MNXR101884

6. NAD kinase  dGTP, EC 2.7.1.23
   DGTP + NAD+ -> DGDP + H+ + NADP+  (cytosol)
   Genes: AAFOLC_09500
   MetaNetX MNXR101885

7. NAD kinase  dCTP, EC 2.7.1.23
   DCTP + NAD+ -> DCDP + H+ + NADP+  (cytosol)
   Genes: AAFOLC_09500
   MetaNetX MNXR101886

8. NAD kinase  dTTP, EC 2.7.1.23
   DTTP + NAD+ -> DTDP + H+ + NADP+  (cytosol)
   Genes: AAFOLC_09500
   MetaNetX MNXR101887

9. Phosphoribosylformylglycinamidine synthase, EC 6.3.5.3
   ATP + N2-Formyl-N1-(5-phospho-D-ribosyl)glycinamide + L-Glutamine + H2O -> ADP + 2-(Formamido)-N1-(5-phospho-D-ribosyl)acetamidine + L-Glutamate + 2 H+ + Phosphate  (cytosol)
   Genes: AAFOLC_14465
   Rhea 17129, 17130; MetaNetX MNXR138721

10. Phosphoribosylaminoimidazole synthetase, EC 6.3.3.1
   ATP + 2-(Formamido)-N1-(5-phospho-D-ribosyl)acetamidine -> ADP + 5-amino-1-(5-phospho-D-ribosyl)imidazole + H+ + Phosphate  (cytosol)
   Genes: AAFOLC_01380
   Rhea 23032, 23033; MetaNetX MNXR138720

11. Uricase, EC 1.7.3.3
   2 H2O + O2 + Urate -> Allantoin + CO2 + Hydrogen peroxide  (cytosol)
   Genes: AAFOLC_18145
   Rhea 30651, 30652; MetaNetX MNXR105159